blankName (QuantitativeBiology/ai-hackathon-humangem): Ascorbate and aldarate metabolism
Organism: Homo sapiens
15 reactions and 10 genes.

1. MAR06393
   hydroxide + monodehydroascorbate => dehydroascorbic acid + H2O  (cytosol)
   Evidence: PMID 11160563

2. MAR06394, EC 1.8.5.-
   ascorbate + lipoic acid <=> dehydroascorbic acid + dihydrolipoate  (cytosol)
   Evidence: PMID 11160563

3. MAR06396
   dehydroascorbic acid + H+ + NADPH => ascorbate + NADP+  (cytosol)
   Genes: GLRX2 or GLRX

4. MAR08619
   ascorbate + 2 H+ + 2 O2- => dehydroascorbic acid + 2 H2O2  (cytosol)

5. glutathione:dehydroascorbate oxidoreductase (MAR08620)
   dehydroascorbic acid + 2 GSH => ascorbate + GSSG  (cytosol)

6. L-Dehydroascorbate lactonohydrolase (MAR08621)
   dehydroascorbic acid + H2O => 2,3-diketo-L-gulonate  (cytosol)

7. MAR08622
   2,3-diketo-L-gulonate + H2O => CO2 + L-lyxonate  (cytosol)

8. MAR08623
   2,3-diketo-L-gulonate + H2O => CO2 + L-xylonate  (cytosol)

9. MAR08624
   2,3-diketo-L-gulonate + H2O2 => 2 H+ + oxalate + threonate  (cytosol)

10. MAR08625
   2,3-diketo-L-gulonate + H2O => H+ + L-erythrulose + oxalate  (cytosol)

11. MAR06405, EC 3.1.1.13
   H2O + lipoyllysine <=> lipoic acid + lysine  (cytosol)
   Genes: LIPA or CEL
   Evidence: PMID 2502979

12. MAR08345
   D-glucurono-6,3-lactone + H2O <=> glucuronate + H+  (endoplasmic reticulum)

13. L-Gulono-1,4-lactone lactonohydrolase (MAR08346)
   H2O + L-gulono-1,4-lactone <=> H+ + L-gulonate  (endoplasmic reticulum)
   Genes: RGN

14. MAR08348
   D-glucurono-6,3-lactone + H+ + NADPH <=> L-gulono-1,4-lactone + NADP+  (cytosol)

15. D-Glucuronolactone:NAD+ oxidoreductase (MAR08349), EC 1.2.1.3
   D-glucurono-6,3-lactone + 2 H2O + NAD+ => D-glucarate + 3 H+ + NADH  (cytosol)
   Genes: ALDH3A2 or ALDH2 or ALDH1B1 or ALDH9A1 or ALDH7A1